AGORA2 Enterococcus faecium E1039: Beta-alanine metabolism
Organism: Enterococcus faecium E1039
3 reactions and 10 genes.

- 4-Aminobutanal + H2O + NAD+ => 4-Aminobutanoate + 2 H+ + NADH in the cytosol. Aminobutyraldehyde Dehydrogenase (EC 1.2.1.-, 1.2.1.19, 1.2.1.3), encoded by EFME1039_RS12425 or E6A31_RS02070.
- beta-Alanopine + H2O + NAD+ <=> beta-alanine + H+ + NADH + Pyruvate in the cytosol. N-(D-1-carboxyethyl)-beta-alanine:NAD+ oxidoreductase(beta-alanine-forming), encoded by EFME1039_RS13310 or EFME1039_RS09840 or E6A31_RS05200 or WP_002319274.1 or EFME1039_RS12155 or WP_002318991.1.
- H2O + N-Acetyl-beta-alanine <=> Acetate + beta-alanine in the cytosol. N-Acetyl-beta-alanine amidohydrolase, encoded by EFME1039_RS04635 or WP_002318397.1.

Genes: EFME1039_RS12425, E6A31_RS02070, EFME1039_RS13310, EFME1039_RS09840, E6A31_RS05200, WP_002319274.1, EFME1039_RS12155, WP_002318991.1, EFME1039_RS04635, WP_002318397.1